AGORA2 Shigella flexneri 6603 63: Purine catabolism
Organism: Shigella flexneri 6603 63
11 reactions and 12 genes.

reaction | equation | compartment | EC | gene rule | PMID
5aizc decarboxylase | 5-amino-1-(5-phospho-D-ribosyl)imidazole-4-carboxylate + proton → 5-amino-1-(5-phospho-D-ribosyl)imidazole + Carbon dioxide | cytosol | 4.1.1.21 | (BD04_RS02850 and BD04_RS02855) or BD04_RS02850 or BD04_RS02855 | -
Adenosine Deaminase | Adenosine + Water + proton → Inosine + Ammonium | cytosol | 3.5.4.4 | BD04_RS10035 | -
Purine-Nucleoside Phosphorylase (Inosine) | Inosine + hydrogenphosphate ⇌ Hypoxanthine + alpha-D-Ribose 1-phosphate | cytosol | 2.4.2.1, 2.4.2.15 | BD04_RS24885 | -
Purine-Nucleoside Phosphorylase (Deoxyinosine) | Deoxyinosine + hydrogenphosphate ⇌ 2-Deoxy-D-ribose 1-phosphate + Hypoxanthine | cytosol | 2.4.2.1, 2.4.2.4 | BD04_RS24885 | -
Purine-Nucleoside Phosphorylase (Deoxyadenosine) | 2-deoxyadenosine + hydrogenphosphate ⇌ 2-Deoxy-D-ribose 1-phosphate + Adenine | cytosol | 2.4.2.1 | BD04_RS24885 | -
Purine-Nucleoside Phosphorylase (Deoxyguanosine) | Deoxyguanosine + hydrogenphosphate ⇌ 2-Deoxy-D-ribose 1-phosphate + Guanine | cytosol | 2.4.2.1, 2.4.2.4 | BD04_RS24885 | -
Purine-Nucleoside Phosphorylase (Guanosine) | Guanosine + hydrogenphosphate ⇌ Guanine + alpha-D-Ribose 1-phosphate | cytosol | 2.4.2.1, 2.4.2.15 | BD04_RS24885 | -
adenosine hydrolase | Adenosine + Water → Adenine + D-ribose | cytosol | 3.2.2.8 | BD04_RS13150 or BD04_RS25145 | -
5-Nucleotidase (IMP) | Water + IMP → Inosine + hydrogenphosphate | cytosol | 3.1.3.5, 3.1.3.99 | BD04_RS02705 | -
Xanthine phosphoribosyltransferase, reversible | Diphosphate + Xanthosine 5-phosphate ⇌ 5-Phospho-alpha-D-ribose 1-diphosphate + Xanthine | cytosol | 2.4.2.22, 2.4.2.8 | BD04_RS00655 or BD04_RS01780 | -
Xanthine:NAD+ Oxidoreductase | Water + Nicotinamide adenine dinucleotide + Xanthine → proton + Nicotinamide adenine dinucleotide - reduced + Urate | cytosol | 1.17.1.4 | BD04_RS16630 and BD04_RS16635 and BD04_RS16640 | -